Pathway: Degradation of aromatic compounds - Methanimicrococcus hongohii
KEGG pathway mehf01220
Organism: Methanimicrococcus hongohii (Prokaryotes > Archaea > Methanobacteriota > Methanimicrococcus)
Derived from the reference map by orthology, which does not show that the pathway is active here.
Only part of this genome's gene assignments is listed here.
Class: Pathway map

[Reactions]
* Phenol => 4-Hydroxybenzoate. 4-Hydroxybenzoate <=> Phenol + CO2 (R01238, EC 4.1.1.61). Catalysed by flavin prenyltransferase: ubiX (MmiHf6_09790).
